Cofactor and Prosthetic Group Biosynthesis in an organism or community that the file does not name
Subsystem of GCF_001423985 (apachecolab/GEM-Generation-Pipeline), a genome-scale metabolic model of an organism or community that the file does not name. It holds 99 reactions and 80 genes.
The model file names no subsystems; reactions are grouped by the subsystem or pathway that their identifiers have in BiGG, VMH, KEGG or MetaCyc, so a group may be only a fragment of its pathway.

1. 4-amino-4-deoxychorismate synthase (ADCS), EC 2.6.1.85
   Chorismate + L-Glutamine => 4-amino-4-deoxychorismate + L-Glutamate  (cytosol)
   Genes: WP_056066756.1 or WP_056073851.1 or (WP_056066756.1 and WP_056073851.1)
   Rhea 11672, 11673; KEGG R01716; MetaNetX MNXR95440

2. 4-aminobenzoate synthase (ADCL), EC 4.1.3.38
   4-amino-4-deoxychorismate => 4-Aminobenzoate + H+ + Pyruvate  (cytosol)
   Genes: WP_056069383.1
   Rhea 16201, 16202; KEGG R05553; MetaNetX MNXR95436

3. Dihydropteroate synthase (DHPS2), EC 2.5.1.15
   4-Aminobenzoate + 6-hydroxymethyl-dihydropterin pyrophosphate => Dihydropteroate + Diphosphate  (cytosol)
   Genes: WP_056066716.1
   Rhea 19949, 19950; KEGG R03067; MetaNetX MNXR140085

4. Dihydrofolate synthase (DHFS), EC 6.3.2.12, 6.3.2.17
   ATP + Dihydropteroate + L-Glutamate => ADP + 7,8-Dihydrofolate + H+ + Phosphate  (cytosol)
   Genes: WP_056068995.1
   Rhea 23584, 23585; KEGG R02237; MetaNetX MNXR140043

5. Dihydrofolate reductase (DHFR), EC 1.5.1.3
   7,8-Dihydrofolate + H+ + NADPH <=> NADP+ + 5,6,7,8-Tetrahydrofolate  (cytosol)
   Genes: WP_056069828.1 or WP_056072262.1
   Rhea 15009, 15010; KEGG R00939; MetaNetX MNXR97401

6. 1-deoxy-D-xylulose 5-phosphate synthase (DXPS), EC 2.2.1.7
   Glyceraldehyde 3-phosphate + H+ + Pyruvate => CO2 + 1-deoxy-D-xylulose 5-phosphate  (cytosol)
   Genes: WP_056068450.1
   Rhea 12605, 12606; KEGG R05636; MetaNetX MNXR97831

7. 1-deoxy-D-xylulose reductoisomerase (DXPRIi), EC 1.1.1.267
   1-deoxy-D-xylulose 5-phosphate + H+ + NADPH => 2-C-methyl-D-erythritol 4-phosphate + NADP+  (cytosol)
   Rhea 13717, 13718; KEGG R05688; MetaNetX MNXR97830

8. Pyridoxine 5'-phosphate synthase (PDX5PS)
   1-deoxy-D-xylulose 5-phosphate + NAD+ + O-Phospho-4-hydroxy-L-threonine => CO2 + 2 H2O + H+ + NADH + Pyridoxine 5'-phosphate + Phosphate  (cytosol)
   Genes: WP_056067710.1 or (WP_056067710.1 and WP_056068164.1)
   MetaNetX MNXR102439

9. Pyridoxine 5'-phosphate oxidase (PDX5POi), EC 1.4.3.5
   O2 + Pyridoxine 5'-phosphate => Hydrogen peroxide + Pyridoxal 5'-phosphate  (cytosol)
   Genes: WP_056066674.1
   Rhea 15149, 15150; KEGG R00278; MetaNetX MNXR102438

10. D-alanine transaminase (ALATA_D2)
   D-Alanine + Pyridoxal 5'-phosphate => Pyridoxamine 5'-phosphate + Pyruvate  (cytosol)
   Genes: WP_056065956.1
   Rhea 28562, 28563; KEGG R01147; MetaNetX MNXR95697

11. Pyridoxamine 5'-phosphate oxidase (PYAM5PO), EC 1.4.3.5
   H2O + O2 + Pyridoxamine 5'-phosphate => Hydrogen peroxide + Ammonium + Pyridoxal 5'-phosphate  (cytosol)
   Genes: WP_056066674.1
   Rhea 15817, 15818; KEGG R00277; MetaNetX MNXR103355

12. Alanine transaminase (ALATA_L2)
   L-Alanine + Pyridoxal 5'-phosphate => Pyridoxamine 5'-phosphate + Pyruvate  (cytosol)
   Genes: WP_056065956.1
   Rhea 30023, 30024; MetaNetX MNXR95699

13. Thiazole phosphate synthesis (THZPSN)
   ATP + L-Cysteine + 1-deoxy-D-xylulose 5-phosphate + L-Tyrosine => 4-Hydroxy-benzyl alcohol + 4-Methyl-5-(2-phosphoethyl)-thiazole + L-Alanine + AMP + CO2 + H2O + H+ + Diphosphate  (cytosol)
   Genes: WP_056066102.1
   MetaNetX MNXR104858

14. Thiamine-phosphate diphosphorylase (TMPPP), EC 2.5.1.3
   2-Methyl-4-amino-5-hydroxymethylpyrimidine diphosphate + 4-Methyl-5-(2-phosphoethyl)-thiazole + H+ => Diphosphate + Thiamin monophosphate  (cytosol)
   Rhea 22328, 22329; KEGG R03223; MetaNetX MNXR104908

15. Thiamine-phosphate kinase (TMPK), EC 2.7.4.16
   ATP + Thiamin monophosphate => ADP + Thiamine diphosphate  (cytosol)
   Genes: WP_056067656.1
   Rhea 15913, 15914; KEGG R00617; MetaNetX MNXR104907

16. 2-oxoglutarate decarboxylase (OXGDC2), EC 4.1.1.71
   2-Oxoglutarate + H+ + Thiamine diphosphate => CO2 + Succinate semialdehyde-thiamin diphosphate anion  (cytosol)
   MetaNetX MNXR102244

17. 2-succinyl-6-hydroxy-2,4-cyclohexadiene 1-carboxylate synthase (SHCHCS2)
   Isochorismate + Succinate semialdehyde-thiamin diphosphate anion => 2-Succinyl-6-hydroxy-2,4-cyclohexadiene-1-carboxylate + Pyruvate + Thiamine diphosphate  (cytosol)
   Genes: WP_056066167.1
   MetaNetX MNXR134497

18. O-succinylbenzoate-CoA synthase (SUCBZS), EC 4.2.1.113
   2-Succinyl-6-hydroxy-2,4-cyclohexadiene-1-carboxylate => H2O + O-Succinylbenzoate  (cytosol)
   Genes: WP_056066204.1
   Rhea 10196, 10197; KEGG R04031; MetaNetX MNXR108605

19. O-succinylbenzoate-CoA ligase (SUCBZL), EC 6.2.1.26
   ATP + CoA + O-Succinylbenzoate => AMP + Diphosphate + O-Succinylbenzoyl-CoA  (cytosol)
   Genes: WP_056073275.1
   Rhea 17009, 17010; KEGG R04030; MetaNetX MNXR104612

20. Naphthoate synthase (NPHS), EC 4.1.3.36
   O-Succinylbenzoyl-CoA => CoA + 1,4-Dihydroxy-2-naphthoate  (cytosol)
   Genes: WP_056066185.1
   Rhea 15525, 15526; KEGG R04150; MetaNetX MNXR102012

21. 1,4-dihydroxy-2-naphthoate octaprenyltransferase (DHNAOT4), EC 2.5.1.74
   1,4-Dihydroxy-2-naphthoate + H+ + All-trans-Octaprenyl diphosphate => 2-Demethylmenaquinol 8 + CO2 + Diphosphate  (cytosol)
   Genes: WP_056066195.1
   Rhea 30099, 30100; MetaNetX MNXR97408

22. S-adenosylmethione:2-demthylmenaquinole methyltransferase (menaquinone 8) (AMMQLT8), EC 2.1.1.163
   2-Demethylmenaquinol 8 + S-Adenosyl-L-methionine => S-Adenosyl-L-homocysteine + H+ + Menaquinol 8  (cytosol)
   Genes: WP_056068241.1 or WP_056072260.1
   Rhea 30063, 30064; MetaNetX MNXR95819

23. 8-amino-7-oxononanoate synthase (AOXSr), EC 2.3.1.47
   L-Alanine + H+ + Pimeloyl-CoA <=> 8-Amino-7-oxononanoate + CO2 + CoA  (cytosol)
   Genes: WP_056071624.1
   Rhea 20712, 20713; KEGG R03210; MetaNetX MNXR95854

24. Adenosylmethionine-8-amino-7-oxononanoate transaminase (AMAOTr), EC 2.6.1.62
   8-Amino-7-oxononanoate + S-Adenosyl-L-methionine <=> S-Adenosyl-4-methylthio-2-oxobutanoate + 7,8-Diaminononanoate  (cytosol)
   Genes: WP_056071633.1
   Rhea 16861, 16862; KEGG R03231; MetaNetX MNXR95806

25. Dethiobiotin synthase (DBTS), EC 6.3.3.3
   ATP + CO2 + 7,8-Diaminononanoate => ADP + Dethiobiotin + 3 H+ + Phosphate  (cytosol)
   Genes: WP_056071630.1
   Rhea 15805, 15806; KEGG R03182; MetaNetX MNXR97180

26. Biotin synthase (BTS3r), EC 2.8.1.6
   Dethiobiotin + 2 Sulfur <=> Biotin + Hydrogen sulfide  (cytosol)
   Genes: WP_056072501.1
   MetaNetX MNXR138148

27. Biotin synthase (BTS4), EC 2.8.1.6
   S-Adenosyl-L-methionine + Dethiobiotin + Sulfur => Biotin + 5'-Deoxyadenosine + H+ + L-Methionine  (cytosol)
   Genes: WP_056072501.1
   MetaNetX MNXR138149

28. 5'-deoxyadenosine nuclosidase (5DOAN)
   5'-Deoxyadenosine + H2O => 5'-deoxyribose + Adenine  (cytosol)
   Rhea 29859, 29860; MetaNetX MNXR95069

29. Glutamyl-tRNA synthetase (GLUTRS), EC 6.1.1.17, 6.1.1.24
   ATP + L-Glutamate + TRNA (Glu) => AMP + L-Glutamyl-tRNA(Glu) + Diphosphate  (cytosol)
   Genes: WP_056067089.1
   KEGG R05578; MetaNetX MNXR100295

30. Glutamyl-tRNA reductase (GLUTRR), EC 1.2.1.70
   L-Glutamyl-tRNA(Glu) + H+ + NADPH => L-Glutamate 1-semialdehyde + NADP+ + TRNA (Glu)  (cytosol)
   Genes: WP_056067262.1
   KEGG R04109; MetaNetX MNXR100294

31. Glutamate-1-semialdehyde aminotransferase (G1SAT), EC 5.4.3.8
   L-Glutamate 1-semialdehyde <=> 5-Amino-4-oxopentanoate  (cytosol)
   Genes: WP_056069236.1
   Rhea 14265, 14266; KEGG R02272; MetaNetX MNXR99850

32. Porphobilinogen synthase (PPBNGS), EC 4.2.1.24
   2 5-Amino-4-oxopentanoate => 2 H2O + H+ + Porphobilinogen  (cytosol)
   Genes: WP_056067273.1
   Rhea 24064, 24065; KEGG R00036; MetaNetX MNXR103095

33. Hydroxymethylbilane synthase (HMBS), EC 2.5.1.61, 4.3.1.8
   H2O + 4 Porphobilinogen => Hydroxymethylbilane + 4 Ammonium  (cytosol)
   Genes: WP_056067263.1
   Rhea 13185, 13186; KEGG R00084; MetaNetX MNXR100658

34. Uroporphyrinogen-III synthase (UPP3S), EC 4.2.1.75
   Hydroxymethylbilane => H2O + Uroporphyrinogen III  (cytosol)
   Rhea 18965, 18966; KEGG R03165; MetaNetX MNXR105139

35. Uroporphyrinogen decarboxylase (uroporphyrinogen III) (UPPDC1), EC 4.1.1.37
   4 H+ + Uroporphyrinogen III => 4 CO2 + Coproporphyrinogen III  (cytosol)
   Genes: WP_056067266.1
   Rhea 19865, 19866; KEGG R03197; MetaNetX MNXR105140

36. Coproporphyrinogen oxidase (O2 required) (CPPPGO), EC 1.3.3.3
   Coproporphyrinogen III + 2 H+ + O2 => 2 CO2 + 2 H2O + Protoporphyrinogen IX  (cytosol)
   Genes: WP_056065367.1 or WP_056067271.1 or WP_056072043.1
   Rhea 18257, 18258; KEGG R03220; MetaNetX MNXR96880

37. Protoporphyrinogen oxidase (aerobic) (PPPGO), EC 1.3.3.4
   1.5 O2 + Protoporphyrinogen IX => 3 H2O + Protoporphyrin  (cytosol)
   Genes: WP_056067258.1 or WP_056069419.1
   MetaNetX MNXR103128

38. Ferrochelatase (FCLT), EC 4.99.1.1
   Fe2+ + Protoporphyrin => 2 H+ + Protoheme  (cytosol)
   Genes: WP_056067260.1
   Rhea 22584, 22585; KEGG R00310; MetaNetX MNXR99471

39. Heme O synthase (HEMEOS), EC 2.5.1.-
   Farnesyl diphosphate + H2O + Protoheme => Heme O C49H56FeN4O5 + Diphosphate  (cytosol)
   Genes: WP_056068092.1
   Rhea 28070, 28071; KEGG R07411; MetaNetX MNXR100596

40. Oxygen Independent coproporphyrinogen-III oxidase (CPPPGO2), EC 1.3.98.3, 1.3.99.22
   2 S-Adenosyl-L-methionine + Coproporphyrinogen III => 2 CO2 + 2 5'-Deoxyadenosine + 2 L-Methionine + Protoporphyrinogen IX  (cytosol)
   Genes: WP_056065367.1 or WP_056072043.1
   Rhea 15425, 15426; KEGG R06895; MetaNetX MNXR96881

41. O-Phospho-4-hydroxy-L-threonine:2-oxoglutarate aminotransferase (OHPBAT), EC 2.6.1.52
   L-Glutamate + 2-Oxo-3-hydroxy-4-phosphobutanoate <=> 2-Oxoglutarate + O-Phospho-4-hydroxy-L-threonine  (cytosol)
   Rhea 16573, 16574; KEGG R05085; MetaNetX MNXR102169

42. 2-succinyl-5-enolpyruvyl-6-hydroxy-3-cyclohexene-1-carboxylate synthase (SEPHCHCS), EC 2.2.1.9
   2-Oxoglutarate + H+ + Isochorismate => 2-succinyl-5-enolpyruvyl-6-hydroxy-3-cyclohexene-1-carboxylate + CO2  (cytosol)
   Genes: WP_056066167.1
   Rhea 25593, 25594; KEGG R08165; MetaNetX MNXR104329

43. 2-succinyl-6-hydroxy-2,4-cyclohexadiene 1-carboxylate synthase (SHCHCS3), EC 4.2.99.20
   2-succinyl-5-enolpyruvyl-6-hydroxy-3-cyclohexene-1-carboxylate => 2-Succinyl-6-hydroxy-2,4-cyclohexadiene-1-carboxylate + Pyruvate  (cytosol)
   Genes: WP_056066167.1 or WP_056067609.1
   Rhea 25597, 25598; KEGG R08166; MetaNetX MNXR111742

44. Aspartate 1-decarboxylase (ASP1DC), EC 4.1.1.11, 4.1.1.15
   L-Aspartate + H+ => Beta-Alanine + CO2  (cytosol)
   Genes: WP_056071206.1 or WP_056071592.1
   Rhea 19497, 19498; KEGG R00489; MetaNetX MNXR96077

45. Pantothenate synthase (PANTS), EC 6.3.2.1
   Beta-Alanine + ATP + (R)-Pantoate => AMP + H+ + (R)-Pantothenate + Diphosphate  (cytosol)
   Genes: WP_056071595.1
   Rhea 10912, 10913; KEGG R02473; MetaNetX MNXR102345

46. Pantothenate kinase (PNTK), EC 2.7.1.33
   ATP + (R)-Pantothenate => D-4'-Phosphopantothenate + ADP + H+  (cytosol)
   Genes: WP_056072164.1
   Rhea 16373, 16374; KEGG R03018; MetaNetX MNXR103050

47. Phosphopantothenate-cysteine ligase (PPNCL2), EC 6.3.2.5
   D-4'-Phosphopantothenate + CTP + L-Cysteine => N-((R)-4-Phosphopantothenoyl)-L-cysteine + CMP + H+ + Diphosphate  (cytosol)
   Genes: WP_056065817.1
   Rhea 19397, 19398; KEGG R04231; MetaNetX MNXR103119

48. Phosphopantothenoylcysteine decarboxylase (PPCDC), EC 4.1.1.36
   N-((R)-4-Phosphopantothenoyl)-L-cysteine + H+ => CO2 + Pantetheine 4'-phosphate  (cytosol)
   Genes: WP_056065817.1
   Rhea 16793, 16794; KEGG R03269; MetaNetX MNXR103098

49. Pantetheine-phosphate adenylyltransferase (PTPATi), EC 2.7.7.3
   ATP + H+ + Pantetheine 4'-phosphate => Dephospho-CoA + Diphosphate  (cytosol)
   Genes: WP_056073884.1
   Rhea 19801, 19802; KEGG R03035; MetaNetX MNXR95892

50. Dephospho-CoA kinase (DPCOAK), EC 2.7.1.24
   ATP + Dephospho-CoA => ADP + CoA + H+  (cytosol)
   Genes: WP_056065846.1
   Rhea 18245, 18246; KEGG R00130; MetaNetX MNXR97762

51. L-aspartate oxidase (ASPO6), EC 1.4.3.16
   L-Aspartate + O2 => Hydrogen peroxide + H+ + Iminoaspartate  (cytosol)
   Rhea 25876, 25877; KEGG R00481; MetaNetX MNXR96094

52. Quinolinate synthase (QULNS), EC 2.5.1.72
   Dihydroxyacetone phosphate + Iminoaspartate => 2 H2O + Phosphate + Quinolinate  (cytosol)
   Rhea 25888, 25889; KEGG R04292; MetaNetX MNXR103400

53. Nicotinate-nucleotide diphosphorylase (carboxylating) (NNDPR), EC 2.4.2.19
   2 H+ + 5-Phospho-alpha-D-ribose 1-diphosphate + Quinolinate => CO2 + Nicotinate D-ribonucleotide + Diphosphate  (cytosol)
   Genes: WP_056065774.1
   Rhea 12733, 12734; KEGG R03348; MetaNetX MNXR101980

54. 4-(cytidine 5'-diphospho)-2-C-methyl-D-erythritol kinase (CDPMEK), EC 2.7.1.148
   4-(cytidine 5'-diphospho)-2-C-methyl-D-erythritol + ATP => 2-phospho-4-(cytidine 5'-diphospho)-2-C-methyl-D-erythritol + ADP + H+  (cytosol)
   Rhea 18437, 18438; KEGG R05634; MetaNetX MNXR96558

55. 2-C-methyl-D-erythritol 2,4-cyclodiphosphate synthase (MECDPS), EC 4.6.1.12
   2-phospho-4-(cytidine 5'-diphospho)-2-C-methyl-D-erythritol => 2-C-methyl-D-erythritol 2,4-cyclodiphosphate + CMP  (cytosol)
   Rhea 23864, 23865; KEGG R05637; MetaNetX MNXR101424

56. 2C-methyl-D-erythritol 2,4 cyclodiphosphate dehydratase (MECDPDH2)
   2-C-methyl-D-erythritol 2,4-cyclodiphosphate + NADH => 1-hydroxy-2-methyl-2-(E)-butenyl 4-diphosphate + H2O + NAD+  (cytosol)
   MetaNetX MNXR101448

57. 1-hydroxy-2-methyl-2-(E)-butenyl 4-diphosphate reductase (dmpp) (DMPPS), EC 1.17.1.2
   1-hydroxy-2-methyl-2-(E)-butenyl 4-diphosphate + H+ + NADH => Dimethylallyl diphosphate + H2O + NAD+  (cytosol)
   Genes: WP_056073082.1
   MetaNetX MNXR97524

58. Dimethylallyltranstransferase (DMATT), EC 2.5.1.1
   Dimethylallyl diphosphate + Isopentenyl diphosphate => Geranyl diphosphate + Diphosphate  (cytosol)
   Genes: WP_056068282.1 or WP_056072503.1
   Rhea 22408, 22409; KEGG R01658; MetaNetX MNXR97512

59. Geranyltranstransferase (GRTT), EC 2.5.1.10
   Geranyl diphosphate + Isopentenyl diphosphate => Farnesyl diphosphate + Diphosphate  (cytosol)
   Genes: WP_056068282.1 or WP_056072503.1
   Rhea 19361, 19362; KEGG R02003; MetaNetX MNXR99634

60. Octaprenyl pyrophosphate synthase (OCTDPS), EC 2.5.1.90
   Farnesyl diphosphate + 5 Isopentenyl diphosphate => All-trans-Octaprenyl diphosphate + 5 Diphosphate  (cytosol)
   Genes: WP_056068282.1
   Rhea 27798, 27799; KEGG R09248; MetaNetX MNXR102153

61. Undecaprenyl diphosphate synthase (UDCPDPS), EC 2.5.1.31
   Farnesyl diphosphate + 8 Isopentenyl diphosphate + H+ => 8 Diphosphate + Undecaprenyl diphosphate  (cytosol)
   Genes: WP_056068155.1
   MetaNetX MNXR105043

62. Isopentenyl-diphosphate D-isomerase (IPDDI), EC 5.3.3.2
   Isopentenyl diphosphate <=> Dimethylallyl diphosphate  (cytosol)
   Genes: WP_056068560.1
   Rhea 23284, 23285; KEGG R01123; MetaNetX MNXR100796

63. 1-hydroxy-2-methyl-2-(E)-butenyl 4-diphosphate reductase (ipdp) (IPDPS), EC 1.17.1.2
   1-hydroxy-2-methyl-2-(E)-butenyl 4-diphosphate + H+ + NADH => H2O + Isopentenyl diphosphate + NAD+  (cytosol)
   Genes: WP_056073082.1
   MetaNetX MNXR100874

64. 6-carboxyhexanoate-CoA ligase (CHCOAL), EC 6.2.1.14
   ATP + CoA + Pimelate => AMP + Pimeloyl-CoA + Diphosphate  (cytosol)
   Rhea 14781, 14782; KEGG R03209; MetaNetX MNXR96667

65. 3,4-Dihydroxy-2-butanone-4-phosphate synthase (DB4PS), EC 4.1.99.12
   D-Ribulose 5-phosphate => 3,4-dihydroxy-2-butanone 4-phosphate + Formate  (cytosol)
   Genes: WP_056066492.1
   KEGG R07281; MetaNetX MNXR97178

66. Riboflavin synthase (RBFSa), EC 2.5.1.78, 2.5.1.9
   4-(1-D-Ribitylamino)-5-aminouracil + 3,4-dihydroxy-2-butanone 4-phosphate => 6,7-Dimethyl-8-(1-D-ribityl)lumazine + 2 H2O + Phosphate  (cytosol)
   Genes: WP_056067708.1 or WP_056069619.1 or (WP_056067708.1 and WP_056069619.1)
   KEGG R04457; MetaNetX MNXR97501

67. Riboflavin synthase (RBFSb), EC 2.5.1.9
   2 6,7-Dimethyl-8-(1-D-ribityl)lumazine => 4-(1-D-Ribitylamino)-5-aminouracil + Riboflavin C17H20N4O6  (cytosol)
   Genes: WP_056067708.1 or WP_056069619.1 or (WP_056067708.1 and WP_056069619.1)
   Rhea 20772, 20773; KEGG R00066; MetaNetX MNXR103430

68. Riboflavin kinase (RBFK), EC 2.7.1.26
   ATP + Riboflavin C17H20N4O6 => ADP + FMN C17H19N4O9P + H+  (cytosol)
   Genes: WP_056071671.1
   Rhea 14357, 14358; KEGG R00549; MetaNetX MNXR103429

69. FMN adenylyltransferase (FMNAT), EC 2.7.7.2
   ATP + FMN C17H19N4O9P + H+ => FAD + Diphosphate  (cytosol)
   Genes: WP_056071671.1
   Rhea 17237, 17238; KEGG R00161; MetaNetX MNXR95501

70. 2,3-dihydroxybenzoylserine hydrolase (DHBSH)
   2,3-dihydroxybenzoylserine + H2O => 2,3-Dihydroxybenzoate + L-Serine  (cytosol)
   MetaNetX MNXR97370

71. 2,3-dihydro-2,3-dihydroxybenzoate dehydrogenase (DHBD), EC 1.3.1.28
   2,3-Dihydro-2,3-dihydroxybenzoate + NAD+ <=> 2,3-Dihydroxybenzoate + H+ + NADH  (cytosol)
   Genes: WP_056068975.1 or WP_056073724.1
   Rhea 23824, 23825; KEGG R01505; MetaNetX MNXR97368

72. Erythrose 4-phosphate dehydrogenase (E4PD), EC 1.2.1.72
   D-Erythrose 4-phosphate + H2O + NAD+ <=> 4-Phospho-D-erythronate + 2 H+ + NADH  (cytosol)
   Genes: WP_056069587.1 or WP_056073365.1
   Rhea 12056, 12057; KEGG R01825; MetaNetX MNXR97842

73. Erythronate 4-phosphate (4per) dehydrogenase (PERD), EC 1.1.1.290
   4-Phospho-D-erythronate + NAD+ <=> H+ + NADH + 2-Oxo-3-hydroxy-4-phosphobutanoate  (cytosol)
   Rhea 18829, 18830; KEGG R04210; MetaNetX MNXR102495

74. GDP diphosphokinase (GDPDPK), EC 2.7.6.5
   ATP + GDP => AMP + H+ + Guanosine 3',5'-bis(diphosphate)  (cytosol)
   Genes: WP_056072953.1
   Rhea 28098, 28099; MetaNetX MNXR100088

75. Guanosine-3',5'-bis(diphosphate) 3'-diphosphatase (PPGPPDP), EC 3.1.7.2
   H2O + Guanosine 3',5'-bis(diphosphate) => GDP + Diphosphate  (cytosol)
   Genes: WP_056072953.1 or WP_056072990.1
   Rhea 14253, 14254; KEGG R00336; MetaNetX MNXR103109

76. Glutathione oxidoreductase (GTHOr), EC 1.8.1.7
   Oxidized glutathione + H+ + NADPH <=> 2 Reduced glutathione + NADP+  (cytosol)
   Genes: WP_056066226.1
   Rhea 11740, 11741; KEGG R00115; MetaNetX MNXR100098

77. Glutathione hydralase (periplasmic) (GTHRDHpp), EC 3.4.19.13
   Reduced glutathione + H2O => Cys Gly + L-Glutamate  (periplasm)
   Rhea 28807, 28808; KEGG R00494; MetaNetX MNXR100136

78. GTP cyclohydrolase I (GTPCI), EC 3.5.4.16
   GTP + H2O => 2-Amino-4-hydroxy-6-(erythro-1,2,3-trihydroxypropyl)dihydropteridine triphosphate + Formate + H+  (cytosol)
   Genes: WP_056072861.1
   Rhea 17473, 17474; KEGG R00424; MetaNetX MNXR100453

79. Dihydroneopterin triphosphate pyrophosphatase (DNTPPA), EC 3.6.1.67
   2-Amino-4-hydroxy-6-(erythro-1,2,3-trihydroxypropyl)dihydropteridine triphosphate + H2O => Dihydroneopterin monophosphate + H+ + Diphosphate  (cytosol)
   Genes: WP_056065390.1 or WP_056066853.1 or WP_056069496.1 or WP_056073888.1
   Rhea 25302, 25303; KEGG R04638; MetaNetX MNXR97680

80. Dihydroneopterin monophosphate dephosphorylase (DNMPPA), EC 3.6.1.-
   Dihydroneopterin monophosphate + H2O => Dihydroneopterin + Phosphate  (cytosol)
   Genes: WP_056065390.1 or WP_056066853.1 or WP_056069496.1
   Rhea 25306, 25307; KEGG R04621; MetaNetX MNXR126238

81. Dihydroneopterin aldolase reversible (DHNPA2r), EC 4.1.2.25
   Dihydroneopterin <=> 6-hydroxymethyl dihydropterin + Glycolaldehyde  (cytosol)
   Genes: WP_056066650.1 or WP_056067394.1
   Rhea 10540, 10541; KEGG R03504; MetaNetX MNXR125603

82. GTP cyclohydrolase II (25drapp) (GTPCII2), EC 3.5.4.25
   GTP + 3 H2O => 2,5-Diamino-6-(ribosylamino)-4-(3H)-pyrimidinone 5'-phosphate + Formate + 2 H+ + Diphosphate  (cytosol)
   Genes: WP_056066492.1
   Rhea 23704, 23705; KEGG R00425; MetaNetX MNXR100455

83. Diaminohydroxyphosphoribosylaminopryrimidine deaminase (25drapp) (DHPPDA2), EC 3.5.4.26
   2,5-Diamino-6-(ribosylamino)-4-(3H)-pyrimidinone 5'-phosphate + H2O + H+ => 5-Amino-6-(5'-phosphoribosylamino)uracil + Ammonium  (cytosol)
   Genes: WP_056069412.1
   Rhea 21868, 21869; KEGG R03459; MetaNetX MNXR97435

84. 5-amino-6-(5-phosphoribosylamino)uracil reductase (APRAUR), EC 1.1.1.193
   5-Amino-6-(5'-phosphoribosylamino)uracil + H+ + NADPH => 5-Amino-6-(5'-phosphoribitylamino)uracil + NADP+  (cytosol)
   Genes: WP_056069412.1
   Rhea 17845, 17846; KEGG R03458; MetaNetX MNXR95898

85. Pyrimidine phosphatase (PMDPHT), EC 3.1.3.-, 3.1.3.104
   5-Amino-6-(5'-phosphoribitylamino)uracil + H2O => 4-(1-D-Ribitylamino)-5-aminouracil + Phosphate  (cytosol)
   Genes: WP_056069619.1
   Rhea 25197, 25198; KEGG R07280; MetaNetX MNXR96145

86. GTP diphosphokinase (GTPDPK), EC 2.7.6.5
   ATP + GTP => AMP + Guanosine 3'-diphosphate 5'-triphosphate + H+  (cytosol)
   Genes: WP_056072953.1
   Rhea 22088, 22089; KEGG R00429; MetaNetX MNXR100457

87. Guanosine 3'-diphosphate 5'-triphosphate 3'-diphosphatase (GDPTPDP), EC 3.1.7.2
   Guanosine 3'-diphosphate 5'-triphosphate + H2O => GTP + Diphosphate  (cytosol)
   Genes: WP_056072990.1
   Rhea 33055, 33056; MetaNetX MNXR100094

88. Isochorismate synthase (ICHORS), EC 5.4.4.2
   Chorismate <=> Isochorismate  (cytosol)
   Genes: WP_056071054.1
   Rhea 18985, 18986; KEGG R01717; MetaNetX MNXR100784

89. Isochorismatase (ICHORT), EC 3.3.2.1
   H2O + Isochorismate => 2,3-Dihydro-2,3-dihydroxybenzoate + Pyruvate  (cytosol)
   Rhea 11112, 11113; KEGG R03037; MetaNetX MNXR100785

90. 3-methyl-2-oxobutanoate hydroxymethyltransferase (MOHMT), EC 2.1.2.11
   3-Methyl-2-oxobutanoate + H2O + 5,10-Methylenetetrahydrofolate => 2-Dehydropantoate + 5,6,7,8-Tetrahydrofolate  (cytosol)
   Genes: WP_056066593.1
   Rhea 11824, 11825; KEGG R01226; MetaNetX MNXR101702

91. 2-dehydropantoate 2-reductase (DPR), EC 1.1.1.169
   2-Dehydropantoate + H+ + NADPH => NADP+ + (R)-Pantoate  (cytosol)
   Rhea 16233, 16234; KEGG R02472; MetaNetX MNXR97779

92. NAD diphosphatase (NADDP), EC 3.6.1.22, 3.6.1.9
   H2O + NAD+ => AMP + 2 H+ + NMN  (cytosol)
   Genes: WP_056065794.1
   Rhea 11800, 11801; KEGG R00103; MetaNetX MNXR101861

93. Nicotinamide-nucleotide adenylyltransferase (NMNAT), EC 2.7.7.1, 2.7.7.18
   ATP + H+ + NMN => NAD+ + Diphosphate  (cytosol)
   Genes: WP_056066832.1 or WP_056066853.1 or WP_056067985.1
   Rhea 21360, 21361; KEGG R00137; MetaNetX MNXR95841

94. Nicotinamide-nucleotide amidase (NMNDA), EC 3.5.1.42
   H2O + NMN => Ammonium + Nicotinate D-ribonucleotide  (cytosol)
   Genes: WP_056069891.1
   Rhea 12400, 12401; KEGG R02322; MetaNetX MNXR101969

95. NAD kinase (NADK), EC 2.7.1.23
   ATP + NAD+ => ADP + H+ + NADP+  (cytosol)
   Genes: WP_056068161.1
   Rhea 18629, 18630; KEGG R00104; MetaNetX MNXR101882

96. NAD synthase (nh3) (NADS1), EC 6.3.1.5, 6.3.5.1
   ATP + Deamino-NAD+ + Ammonium => AMP + H+ + NAD+ + Diphosphate  (cytosol)
   Genes: WP_056068295.1 or WP_056070396.1
   Rhea 21188, 21189; KEGG R00189; MetaNetX MNXR101897

97. Phosphomethylpyrimidine kinase (PMPK), EC 2.7.4.7
   4-Amino-2-methyl-5-phosphomethylpyrimidine + ATP => 2-Methyl-4-amino-5-hydroxymethylpyrimidine diphosphate + ADP  (cytosol)
   MetaNetX MNXR143305

98. Ribosylnicotinamide kinase (RNMK), EC 2.7.1.22
   ATP + N Ribosylnicotinamide => ADP + H+ + NMN  (cytosol)
   Genes: WP_056067985.1
   Rhea 14017, 14018; KEGG R02324; MetaNetX MNXR104069

99. Thiamine kinase (TMK), EC 2.7.1.89
   ATP + Thiamin => ADP + H+ + Thiamin monophosphate  (cytosol)
   MetaNetX MNXR138875